Glycerophospholipid metabolism in Gardnerella sp. 26-12
Subsystem of 1841133.4 (emmamglass/bacterialvaginosis_interactions), a genome-scale metabolic model of Gardnerella sp. 26-12. It holds 8 reactions and 7 genes.
The model file names no subsystems; reactions are grouped by the subsystem or pathway that their identifiers have in BiGG, VMH, KEGG or MetaCyc, so a group may be only a fragment of its pathway.
The model names genes by KEGG entries, such as tts:Ththe16_1193. These are probably homologs, not this organism's own genes.

- ps_BS + H+ <=> Phosphatidylethanolamine + CO2 in the cytosol. Phsophatidyl-L-serine carboxy-lyase (EC 4.1.1.65), encoded by tts:Ththe16_1193.
- NAD + Glycerol-3-phosphate <=> NADH + H+ + Glycerone-phosphate in the cytosol. 1.1.1.8-RXN (EC 1.1.1.94), encoded by gva:HMPREF0424_1234.
- NADP + Glycerol-3-phosphate <=> NADPH + H+ + Glycerone-phosphate in the cytosol. Glycerol-3-Phosphate Dehydrogenase (Nad(P)+)-(Nadp) (EC 1.1.1.94), encoded by gva:HMPREF0424_1234.
- CTP + 1,2-diacyl-sn-glycerol 3-phosphate <=> PPi + CDP-diacylglycerol in the cytosol. CTP:phosphatidate cytidyltransferase (EC 2.7.7.41), encoded by gva:HMPREF0424_0805.
- Glycerol-3-phosphate + CDP-diacylglycerol <=> CMP + Phosphatidylglycerophosphate + H+ in the cytosol. CDPdiacylglycerol:sn-glycerol-3-phosphate 3-phosphatidyltransferase (EC 2.7.8.5), encoded by gva:HMPREF0424_0840 or gva:HMPREF0424_1023.
- Phosphatidylglycerol + CDP-diacylglycerol <=> Cardiolipin + CMP + H+ in the cytosol. Cdp-Diacylglycerol:Phosphatidylglycerol 3-Phosphatidyltransferase (EC 2.7.8.-), encoded by gva:HMPREF0424_0802.
- 2 Phosphatidylglycerol <=> Glycerol + Cardiolipin in the cytosol. cardiolipin synthase (EC 2.7.8.-), encoded by xph:XppCFBP6546_13635.
- CTP + Glycerol-3-phosphate <=> CDPglycerol + PPi in the cytosol. CTP:sn-glycerol-3-phosphate cytidylyltransferase (EC 2.7.7.39), no gene assigned.

Genes: gva:HMPREF0424_0840, gva:HMPREF0424_1023, gva:HMPREF0424_0802, tts:Ththe16_1193, gva:HMPREF0424_1234, gva:HMPREF0424_0805, xph:XppCFBP6546_13635